Gut microbiome atlas model msp_0336: Glycerophospholipid metabolism
Organism: Bacteroides fluxus (metagenomic species pangenome msp_0336)
11 reactions.
The model file names no subsystems; reactions are grouped by the subsystem or pathway that their identifiers have in BiGG, VMH, KEGG or MetaCyc, so a group may be only a fragment of its pathway.

- NADH + H+ + Glycerone-phosphate → NAD + Glycerol-3-phosphate in the cytosol. sn-Glycerol-3-phosphate:NAD+ 2-oxidoreductase (EC 1.1.1.8, 1.1.1.94, 1.1.1.261), no gene assigned.
- CTP + Glycerol-3-phosphate ⇌ PPi + CDPglycerol in the cytosol. CTP:sn-glycerol-3-phosphate cytidylyltransferase (EC 2.7.7.39), no gene assigned.
- Glycerol-3-phosphate + CDP-diacylglycerol → CMP + Phosphatidylglycerophosphate in the cytosol. CDPdiacylglycerol:sn-glycerol-3-phosphate 3-phosphatidyltransferase (EC 2.7.8.5), no gene assigned.
- H2O + Phosphatidylglycerophosphate → Phosphate + H+ + Phosphatidylglycerol in the cytosol. Phosphatidylglycerophosphate phosphohydrolase (EC 3.1.3.27), no gene assigned.
- CDP-diacylglycerol + Phosphatidylglycerol → CMP + Cardiolipin in the cytosol. rxn06081 (EC 2.7.8.-), no gene assigned.
- 2 Phosphatidylglycerol ⇌ Glycerol + Cardiolipin in the cytosol. cardiolipin synthase (EC 2.7.8.-), no gene assigned.
- H2O + Glycerophosphocholine → Glycerol-3-phosphate + Choline in the cytosol. sn-Glycero-3-phosphocholine glycerophosphohydrolase (EC 3.1.4.2, 3.1.4.46), no gene assigned.
- H2O + Glycerophosphoethanolamine → Glycerol-3-phosphate + Aminoethanol in the cytosol. sn-Glycero-3-phosphoethanolamine glycerophosphohydrolase (EC 3.1.4.2, 3.1.4.46), no gene assigned.
- CTP + Phosphocholine ⇌ PPi + CDPcholine in the cytosol. CTP:choline-phosphate cytidylyltransferase (EC 2.7.7.15), no gene assigned.
- CTP + 1,2-diacyl-sn-glycerol 3-phosphate ⇌ PPi + CDP-diacylglycerol in the cytosol. CTP:phosphatidate cytidyltransferase (EC 2.7.7.41), no gene assigned.
- H+ + ps_BS → CO2 + Phosphatidylethanolamine in the cytosol. Phsophatidyl-L-serine carboxy-lyase (EC 4.1.1.65), no gene assigned.